One subsystem of SRR9222181.asm1 (Gibbons-Lab/2021_microbiome_course_data), a genome-scale metabolic model of an organism or community that the file does not name: 6 reactions and 6 genes.
The model file names no subsystems; reactions are grouped by the subsystem or pathway that their identifiers have in BiGG, VMH, KEGG or MetaCyc, so a group may be only a fragment of its pathway.

1. ABG4t2
   4-aminobenzoate-glutamate [extracellular space] + H+ [extracellular space] => 4-aminobenzoate-glutamate [cytosol] + H+ [cytosol]

2. MALt3r
   H+ [extracellular space] + L-Malate [cytosol] => H+ [cytosol] + L-Malate [extracellular space]
   Genes: k141_483_61

3. NAt6
   H+ [extracellular space] + Sodium [extracellular space] => H+ [cytosol] + Sodium [cytosol]
   Genes: k141_120_46

4. D sorbitol transport in via proton symport
   H+ [extracellular space] + D-Sorbitol [extracellular space] => H+ [cytosol] + D-Sorbitol [cytosol]
   MetaNetX MNXR104291

5. XANt3
   Uracil [extracellular space] + Xanthine [extracellular space] => Uracil [cytosol] + Xanthine [cytosol]
   Genes: k141_118_6

6. Major Facilitator(MFS) TCDB:2.A.18.6.3
   L-Aspartate [extracellular space] + Sodium [extracellular space] => L-Aspartate [cytosol] + Sodium [cytosol]
   Genes: k141_104_23 or k141_140_46 or k141_779_30
   MetaNetX MNXR96086

Subsystem: Secondary transporters